A KEGG organism pathway
Organism: Klebsiella pneumoniae Kp52.145 (Prokaryotes > Bacteria > Enterobacteria > Klebsiella)
Projected from a reference pathway through KEGG orthologs, so not all of it need apply to this organism.

[Reaction sequence 1]
(1) Nitrate <=> Nitrite. Nitrite + Acceptor + H2O <=> Nitrate + Reduced acceptor (R00798, EC 1.7.99.-). Catalysed by nitrate reductase / nitrite oxidoreductase, alpha subunit: narG (BN49_3322), narZ (BN49_2980); nitrate reductase / nitrite oxidoreductase, beta subunit: narH (BN49_3321), narY (BN49_2981); assimilatory nitrate reductase catalytic subunit: nasA (BN49_3327); nitrate reductase gamma subunit: narI (BN49_3319), narV (BN49_2983).
(2) Nitrite => Ammonia. Ammonia + 3 NAD+ + 2 H2O <=> Nitrite + 3 NADH + 3 H+ (R00787, EC 1.7.1.15, 1.7.1.4). Catalysed by nitrite reductase [NAD(P)H]: nasB (BN49_3328); nitrite reductase (NADH) large subunit: nirB (BN49_0365); nitrite reductase (NADH) small subunit: nirD (BN49_0364). Alternatively: Ammonia + 3 NADP+ + 2 H2O <=> Nitrite + 3 NADPH + 3 H+ (R00789, EC 1.7.1.4). Catalysed by nitrite reductase [NAD(P)H]: nasB.

[Further reactions]
- Nitrate => Nitrite. Nitrate + Hydroquinone <=> Nitrite + Quinone + H2O (R09497, EC 1.7.5.1). Catalysed by nitrate reductase / nitrite oxidoreductase, alpha subunit: narG, narZ; nitrate reductase / nitrite oxidoreductase, beta subunit: narH, narY; nitrate reductase gamma subunit: narI, narV.
- Ammonia => L-Glutamine. ATP + L-Glutamate + Ammonia <=> ADP + Orthophosphate + L-Glutamine (R00253, EC 6.3.1.2). Catalysed by glutamine synthetase: glnA (BN49_4684).
- L-Glutamate <=> Ammonia. L-Glutamate + NAD+ + H2O <=> 2-Oxoglutarate + Ammonia + NADH + H+ (R00243, EC 1.4.1.3). Catalysed by glutamate dehydrogenase (NAD(P)+): unnamed protein product (BN49_2554), unnamed protein product (BN49_1237).
- L-Glutamate <=> Ammonia. L-Glutamate + NADP+ + H2O <=> 2-Oxoglutarate + Ammonia + NADPH + H+ (R00248, EC 1.4.1.13, 1.4.1.3, 1.4.1.4). Catalysed by glutamate dehydrogenase (NAD(P)+): unnamed protein product; glutamate dehydrogenase (NADP+): gdhA (BN49_2344); glutamate synthase (NADPH) large chain: gltB (BN49_0496); glutamate synthase (NADPH) small chain: gltD (BN49_0495).
- L-Glutamine => L-Glutamate. 2 L-Glutamate + NADP+ <=> L-Glutamine + 2-Oxoglutarate + NADPH + H+ (R00114, EC 1.4.1.13). Catalysed by glutamate synthase (NADPH) large chain: gltB; glutamate synthase (NADPH) small chain: gltD.
- CO2 => HCO3-. HCO3- + H+ <=> CO2 + H2O (R10092, EC 4.2.1.1). Catalysed by carbonic anhydrase: unnamed protein product (BN49_3111), can (BN49_4206), yadF (BN49_4752).
- Hydroxylamine => Ammonia. Ammonia + NAD+ + H2O <=> Hydroxylamine + NADH + H+ (R00143, EC 1.7.99.1). Catalysed by hydroxylamine reductase: hcp (BN49_2004).
- 2-Nitropropane => Nitrite. Ethylnitronate + Oxygen + Reduced FMN <=> Acetaldehyde + Nitrite + FMN + H2O (R00025, EC 1.13.12.16). Catalysed by nitronate monooxygenase: unnamed protein product (BN49_2756).

[Other genes on the map]
- narK (BN49_3323): highly similar to nitrite extrusion protein 1 from Escherichia coli B354 (tr|D6J9J8) [K02575]
- narU (BN49_2979): highly similar to nitrite extrusion protein 2 from Salmonella typhimurium (sp|P37593) [K02575]
- nrtA (BN49_3331): highly similar to putative nitrate transport protein NrtA from Enterobacter cancerogenus (tr|D2ZDC2) [K15576]
- nasE (BN49_3330): highly similar to nitrate ABC transporter, permease protein from Enterobacter cloacae (tr|D6DQH7) [K15577]
- nasD (BN49_3329): highly similar to nitrate transport protein NasD from Klebsiella oxytoca (sp|P39459) [K15578; EC 7.3.2.4]

[Compounds on the reference map, across all species]
Oxygen; CO2; Ammonia; L-Glutamate; Formate; L-Glutamine; Nitrite; Carbamoyl phosphate; Hydroxylamine; Nitrate; HCO3-; Formamide; Nitric oxide; Nitrogen; Nitrile; Nitrous oxide; Cyanate; Carbamate; Hydrazine; Nitroalkane

Name of this pathway: Nitrogen metabolism - Klebsiella pneumoniae Kp52.145
KEGG pathway kpnk00910
Class: Metabolism > Energy metabolism

The biological process of the nitrogen cycle is a complex interplay among many microorganisms catalyzing different reactions, where nitrogen is found in various oxidation states ranging from +5 in nitrate to -3 in ammonia. The core nitrogen cycle involves four reduction pathways and two oxidation pathways. Nitrogen fixation is the process of reducing atmospheric molecular nitrogen to ammonia, a biologically useful reduced form incorporated into amino acids and other vital compounds. The ability of fixing atmospheric nitrogen by the nitrogenase enzyme complex is present in restricted prokaryotes (diazotrophs). The other reduction pathways are assimilatory nitrate reduction and dissimilatory nitrate reduction both for conversion to ammonia, and denitrification. Denitrification is a respiration in which nitrate or nitrite is reduced as a terminal electron acceptor under low oxygen or anoxic conditions, producing gaseous nitrogen compounds (N2, NO and N2O) to the atmosphere. The two oxidation pathways are nitrification and anaerobic ammonium oxidation (anammox). Nitrification is the oxidation of ammonia (NH3) with oxygen into nitrite followed by the oxidation of nitrite into nitrate. The first step is performed by ammonia-oxidizing microorganisms (e.g., Nitrosomonas and Nitrosococcus) and the second step by nitrite-oxidizing microorganisms (e.g., Nitrobacter). Anammox is a biochemical process of oxidizing ammonium (NH4+) into dinitrogen gas (N2) using nitrite as an electron acceptor. It occurs in the anammoxosome, a membrane bound compartment inside the cytoplasm, of anammox bacteria (e.g., Planctomycetes).

[Modules complete in this genome]
- Assimilatory nitrate reduction, nitrate => ammonia (M00531)
- Dissimilatory nitrate reduction, nitrate => ammonia (M00530)

[Related pathways]
- Arginine biosynthesis; Alanine, aspartate and glutamate metabolism; Cyanoamino acid metabolism; Glyoxylate and dicarboxylate metabolism; Methane metabolism; Other carbon fixation pathways
